iECSF_1327 (pascalaldo/bigg_models_data): Exchange and demand reactions
Organism: an organism or community that the file does not name
343 reactions.

Boundary reactions, cytosol, leaves the system: p-Cresol; 5'-deoxyribose; Aminoacetaldehyde; S-Adenosyl-4-methylthio-2-oxobutanoate; (2R,4S)-2-methyl-2,3,3,4-tetrahydroxytetrahydrofuran; Oxamate.
Boundary reactions, extracellular space, leaves the system: (R)-Propane-1,2-diol; (S)-Propane-1,2-diol; 1,4-alpha-D-glucan; 1,5-Diaminopentane; 2',3'-Cyclic AMP; 2',3'-Cyclic CMP; 2',3'-Cyclic GMP; 2',3'-Cyclic UMP; 2,3-diaminopropionate; meso-2,6-Diaminoheptanedioate; 2-Dehydro-3-deoxy-D-gluconate; 3,4-Dihydroxyphenylacetaldehyde; 3'-AMP; 3'-cmp; 3'-GMP; 3-hydroxycinnamic acid; 3-Hydroxypropanoate; 3-(3-hydroxy-phenyl)propionate; 3'-UMP; 4-Aminobutanoate; 4-Hydroxyphenylacetaldehyde; 5-Dehydro-D-gluconate; 5-Methylthio-D-ribose; L-alanine-D-glutamate; L-alanine-D-glutamate-meso-2,6-diaminoheptanedioate; L-alanine-D-glutamate-meso-2,6-diaminoheptanedioate-D-alanine; L-alanine-L-glutamate; Acetate; Acetoacetate; Acetaldehyde; N-Acetyl-D-galactosamine; N-Acetyl-D-galactosamine 1-phosphate; N-Acetyl-D-glucosamine; N-Acetyl-D-glucosamine 1-phosphate; N-Acetyl-D-mannosamine; N-Acetylmuramate; N-Acetylneuraminate; 4-Amino-4-deoxy-L-arabinose modified core oligosaccharide lipid A; O-Acetyl-L-serine; Adenine; Adenosine; Adenosylcobalamin; silver; Agmatine; 2-Oxoglutarate; beta-Alanine; D-Alanine; L-Alanine; D-Alanyl-D-alanine; D-Allose; Allantoin; AMP; N-Acetyl-D-glucosamine(anhydrous)N-Acetylmuramic acid; L-Arabinose; Arbutin; aerobactin minus Fe3; Aerobactin; L-Arginine; L-Ascorbate; L-Asparagine; arsenite; L-Aspartate; Biotin; Butyrate (n-C4:0); butanesulfonate; Cobinamide; Cadmium; Cys-Gly; Choline; N,N'-diacetylchitobiose; Citrate; Chloramphenicol; CMP; core oligosaccharide lipid A; core oligosaccharide lipid A diphosphate; coprogen; coprogen unloaded (no Fe(III)); L-Carnitine; D-Carnitine; Cytosine; Cu+; Hydrogen cyanide; Cyanate; D-Cysteine; L-Cysteine; Cytidine; Deoxyadenosine; dAMP; Decanoate (n-C10:0); dCMP; Deoxycytidine; Dodecanoate (n-C12:0); dGMP; Deoxyguanosine; Dihydroxyacetone; dIMP; Deoxyinosine; Dimethyl sulfide; Dimethyl sulfoxide; Dopamine; doxorubicin; dTMP; dUMP; Deoxyuridine; (enterobacterial common antigen)x4 core oligosaccharide lipid A; phosphoethanolamine KDO(2)-lipid (A); Enterochelin; Ethanolamine; ethanesulfonate; Ethanol; D-Fructose 6-phosphate; Formaldehyde; Fe(III)dicitrate; ferric 2,3-dihydroxybenzoylserine; Fe(III)hydroxamate; Fe(III)hydoxamate, unloaded; Ferrichrome; Ferrichrome minus Fe(III); Fe-enterobactin; ferroxamine; ferroxamine minus Fe(3); Formate; D-Fructose; fructoselysine; D-Fructuronate; L-Fucose; Fumarate; fusidic acid; D-Glucose 1-phosphate; sn-Glycero-3-phosphocholine; sn-Glycero-3-phosphoethanolamine; Glycerophosphoglycerol; sn-Glycero-3-phospho-1-inositol; Glycerophosphoserine; D-Glucose 6-phosphate; D-Galactose; beta D-Galactose; alpha-D-Galactose 1-phosphate; D-Galactarate; D-Galactonate; L-Galactonate; Galactitol; D-Galacturonate; D-Glucosamine; D-Glucosamine 6-phosphate; gamma-butyrobetaine; GDP; D-Gluconate; D-Glucarate; D-Glucuronate.
Boundary reactions, extracellular space, leaves the system: D-Glucuronate 1-phosphate; L-Glutamine; L-Glutamate; Glycine; D-Glyceraldehyde; Glycine betaine; Glycerol; (R)-Glycerate; Glycerol 2-phosphate; Glycerol 3-phosphate; Glycolate; GMP; Guanosine; Oxidized glutathione; Reduced glutathione; GTP; Guanine; H2; Hydrogen peroxide; Hydrogen sulfide; hepta-acylated core oligosaccharide lipid A (E. coli); hepta-acylated KDO(2)-lipid (A); Hexadecanoate (n-C16:0); Hexadecenoate (n-C16:1); Hg2+; L-Histidine; L-Homoserine; Hexanoate (n-C6:0); Hypoxanthine; L-Idonate; L-Isoleucine; IMP; Indole; myo-Inositol; Inosine; Isethionic acid; KDO(2)-lipid IV(A); D-Lactate; L-Lactate; Lactose; L-Leucine; KDO(2)-lipid (A); cold adapted KDO(2)-lipid (A); Lipoate; L-Lysine; L-Lyxose; D-Malate; L-Malate; Maltose; Maltohexaose; Maltopentaose; Maltotriose; Maltotetraose; D-Mannose; D-Mannose 6-phosphate; 2(alpha-D-Mannosyl)-D-glycerate; Melibiose; Methanol; D-Methionine; L-Methionine; L-methionine-R-sulfoxide; L-Methionine Sulfoxide; minocycline; myo-Inositol hexakisphosphate; S-Methyl-L-methionine; D-Mannitol; methanesulfonate; Nitrous oxide; Nicotinate; NMN; Nitric oxide; Nitrite; Nitrate; novobiocin; (O16 antigen)x4 core oligosaccharide lipid A; Superoxide anion; octadecanoate (n-C18:0); octadecenoate (n-C18:1); octanoate (n-C8:0); Ornithine; Orotate; Phenylacetaldehyde; Phenethylamine; L-Phenylalanine; Protoheme; (R)-Pantothenate; Propionate (n-C3:0); Propanal; Phenylpropanoate; Phosphonate; L-Proline; L-Prolinylglycine; psicoselysine; O-Phospho-L-serine; Putrescine; Pyridoxamine; Pyridoxal; Pyridoxine; Pyruvate; Quinate; alpha-D-Ribose 5-phosphate; rifampin; D-Ribose; L-Rhamnose; D-Sorbitol; D-Serine; L-Serine; Shikimate; sulfur dioxide; Sulfite; Spermidine; Succinate; Sucrose; sulfoacetate; D-tartrate; L-tartrate; Taurine; Thiocyanate; Thiamin; L-Threonine; L-Threonine O-3-phosphate; Thymine; Thymidine; trimethylamine; Trimethylamine N-oxide; Trehalose; L-Tryptophan; Thiosulfate; tetradecanoate (n-C14:0); tetradecenoate (n-C14:1); tetracycline; Tyramine; L-Tyrosine; Phosphotyrosine; UDP-N-acetyl-D-glucosamine; UDP-N-acetyl-D-galactosamine; UDPglucose; UDPgalactose; UDP-D-glucuronate; UMP; Uracil; Urea; Uridine; L-Valine; Xanthine; Xanthosine 5'-phosphate; Xanthosine; D-Xylose; L-Xylulose; 3 Hydroxyphenylacetic acid.
Boundary reactions, extracellular space, leaves the system: 4 Hydroxyphenylacetic acid; 3 Nitrotyramine; 6 Aminopenicillanic acid; Penicillin G; Phenylacetic acid; Salicin; D Galactosamine; Raffinose; O6 antigen x4 core oligosaccharide lipid A; D-Arabinose; 4-Hydroxyphenylacetate.
Boundary reactions, extracellular space, both ways: Calcium; Cob(I)alamin; Chloride; CO2; Co2+; Cu2+; Fe2+; Fe3+; D-Glucose; H+; H2O; potassium; magnesium; Mn2+; Molybdate; Sodium; Ammonium; nickel; O2; Phosphate; Selenate; selenite; Sulfate; tungstate; Zinc.
Boundary reactions, periplasm, leaves the system: 2 3 2'3' Tetrakis beta hydroxymyristoyl D glucosaminyl 1 6 beta D glucosamine 1 4' bisphosphate.